Base excision repair - Streptomyces sp. RPA4-5
KEGG pathway srpa03410
Organism: Streptomyces sp. RPA4-5 (Prokaryotes > Bacteria > Actinomycetota > Streptomyces)
Projected from a reference pathway through KEGG orthologs, so not all of it need apply to this organism.
Only part of this genome's gene assignments is listed here.
Class: Genetic Information Processing > Replication and repair

[Genes]
xth (HEP86_17205): exodeoxyribonuclease III [K01142; EC 3.1.11.2]
xth (HEP86_32625): exodeoxyribonuclease III [K01142; EC 3.1.11.2]
ligA (HEP86_28325): DNA ligase (NAD+) [K01972; EC 6.5.1.2]
polA (HEP86_11140): DNA polymerase I [K02335; EC 2.7.7.7]
HEP86_35565: uracil-DNA glycosylase [K03648; EC 3.2.2.27]
mug (HEP86_36550): double-stranded uracil-DNA glycosylase [K03649; EC 3.2.2.28]
nth (HEP86_22405): endonuclease III [K10773; EC 3.2.2.-, 4.2.99.18]
